EMBL GEMs Glutamicibacter arilaitensis KLBMP 5180: Carbohydrates and related molecules
Organism: Glutamicibacter arilaitensis KLBMP 5180
13 reactions and 7 genes.
The model file names no subsystems; reactions are grouped by the subsystem or pathway that their identifiers have in BiGG, VMH, KEGG or MetaCyc, so a group may be only a fragment of its pathway.

1. Alpha amylase (AAMYL_1), EC 3.2.1.1
   Starch => Dextrin  (extracellular space)
   Genes: WP_060703450.1

2. Aldehyde dehydrogenase  propanal  NAD (ALDD3)
   H2O + Nicotinamide adenine dinucleotide + Propanal => 2 H+ + Nicotinamide adenine dinucleotide - reduced + Propionate (n-C3:0)  (cytosol)
   Genes: WP_060702737.1

3. Aldehyde dehydrogenase  aminoacetaldehyde  NAD (ALDD31_1)
   H2O + Nicotinamide adenine dinucleotide + Aminoacetaldehyde => Glycine + H+ + Nicotinamide adenine dinucleotide - reduced  (cytosol)
   Genes: WP_060702737.1

4. Aldehyde dehydrogenase  hexanal  NAD (ALDD6), EC 1.2.1.3, 1.2.1.36, 1.2.1.48
   H2O + Nicotinamide adenine dinucleotide + Hexanal => 2 H+ + Hexanoate (n-C6:0) + Nicotinamide adenine dinucleotide - reduced  (cytosol)
   Genes: WP_060702737.1

5. Arabinose reductase (ARABRr), EC 1.1.1.2, 1.1.1.21
   L-Arabinose + H+ + Nicotinamide adenine dinucleotide phosphate - reduced <=> Nicotinamide adenine dinucleotide phosphate + L Arabinitol  (cytosol)
   Genes: WP_060700958.1

6. FORAMD, EC 3.5.1.49
   H2O + Formamide => Formate + Ammonium  (cytosol)
   Genes: WP_060702863.1

7. Glucarate dehydratase (GLCRD_1), EC 4.2.1.40
   D-Glucarate => H2O + 5 Dehydro 4 deoxy D glucarate  (cytosol)
   Genes: WP_060702611.1

8. 5 dehydro 4 deoxyglucarate aldolase (GLCRAL_1), EC 4.1.2.20
   5 Dehydro 4 deoxy D glucarate => Pyruvate + 2 Hydroxy 3 oxopropanoate  (cytosol)

9. 2 hydroxy 3 oxopropionate reductase  NAD (HOXPRx), EC 1.1.1, 1.1.1.60
   (R)-Glycerate + Nicotinamide adenine dinucleotide <=> H+ + Nicotinamide adenine dinucleotide - reduced + 2 Hydroxy 3 oxopropanoate  (cytosol)

10. Gluconokinase (GNKr), EC 2.7.1.12
   ATP + D Gluconate => 6-Phospho-D-gluconate + ADP + H+  (cytosol)

11. Alpha N arabinofuranosidase (LAAF)
   3 H2O + Alpha L Arabinan => 3 L-Arabinose  (extracellular space)
   Genes: WP_084793292.1

12. B phosphoglucomutase (PGMT_B), EC 5.4.2.6
   Beta D glucose 6 phosphate <=> Beta D Glucose 1 phosphate  (cytosol)

13. Tartrate decarboxylase (TARTDC), EC 4.1.1.73
   H+ + L-tartrate => CO2 + (R)-Glycerate  (cytosol)
   Genes: WP_060700822.1

Genes: WP_060703450.1, WP_060702737.1, WP_060700958.1, WP_060702863.1, WP_060702611.1, WP_084793292.1, WP_060700822.1